One subsystem of Model Exported from COBRA Toolbox (emilpaulitz/PCM), a genome-scale metabolic model of an organism or community that the file does not name: 5 reactions and 1 gene.

- H2O, water + Nicotinamide adenine dinucleotide + 0.00900115 prot_Q94A82 → Adenosine 5-monophosphate + 2 H+, proton + Nicotinamide D-ribonucleotide in the chloroplast. NAD+ phosphohydrolase (EC 3.6.1.22, 3.6.1.9), encoded by At5g20070. Imported from aragem model, gpr from Uniprot
- H2O, water + H+, proton + Nicotinamide + 0.44695 prot_standard → Nicotinate + Ammonia in the chloroplast. nicotinamide amidohydrolase (EC 3.5.1.19), no gene assigned. Evidence and GPR from Uniprot or BRENDA
- H2O, water + Adenosine 5-triphosphate + Nicotinate + 5-Phosphoribosyl 1-pyrophosphate + 0.44695 prot_standard → Adenosine 5-diphosphate + Orthophosphate + Diphosphate, Pyrophosphate + H+, proton + Nicotinic acid ribonucleotide in the chloroplast. 5-phospho-alpha-D-ribose 1-diphosphate:nicotinate ligase (ADP, diphosphate-forming) (EC 6.3.4.21), no gene assigned. Evidence and GPR from Uniprot or BRENDA
- Adenosine 5-triphosphate + H+, proton + Nicotinic acid ribonucleotide + 0.44695 prot_standard → Diphosphate, Pyrophosphate + Deamino-NAD+ in the chloroplast. ATP:nicotinamide-nucleotide adenylyltransferase (EC 2.7.7.1, 2.7.7.18), no gene assigned. Evidence and GPR from Uniprot or BRENDA
- H2O, water + Adenosine 5-triphosphate + Glutamine + Deamino-NAD+ + 0.44695 prot_standard → Adenosine 5-monophosphate + Diphosphate, Pyrophosphate + Glutamate + H+, proton + Nicotinamide adenine dinucleotide in the chloroplast. deamido-NAD+:L-glutamine amido-ligase (AMP-forming) (EC 6.3.5.1), no gene assigned. Evidence and GPR from Uniprot or BRENDA

Subsystem: MetaCyc:NAD salvage (plants)